One subsystem of Brevundimonas-naejangsanensis (paromita98/RECONSTRUCTION-OF-GENOME-SCALE-METABOLIC-MODEL), a genome-scale metabolic model of Brevundimonas naejangsanensis: 3 reactions and 2 genes.

- 2-Oxoglutarate + L-Tryptophan <=> L-Glutamate + Indolepyruvate in the cytosol. L-Tryptophan:2-oxoglutarate aminotransferase (EC 2.6.1.1, 2.6.1.57, 2.6.1.27), encoded by NZ_CP032707_1_2413705_2412515. KEGG R00684; MetaNetX MNXR104947.
- 2-Oxoglutarate + 5-Hydroxy-L-tryptophan <=> L-Glutamate + 5-Hydroxyindolepyruvate in the cytosol. 5-Hydroxy-L-tryptophan:2-oxoglutarate aminotransferase (EC 2.6.1.1, 2.6.1.57, 2.6.1.27), encoded by NZ_CP032707_1_2413705_2412515. MetaNetX MNXR107675.
- Chorismate => Prephenate in the cytosol. Chorismate pyruvatemutase (EC 5.4.99.5), encoded by NZ_CP032707_1_2955210_2953897. KEGG R01715; MetaNetX MNXR96708.

Subsystem: L-tyrosine biosynthesis I